Formaldehyde assimilation: Ribulose monophosphate pathway in Onion yellows phytoplasma
Subsystem of Onion yellows phytoplasma OY-M SEED model (ModelSEED/ProjectNotebooks), a genome-scale metabolic model of Onion yellows phytoplasma. It holds 3 reactions and 2 genes.

1. D-Fructose-1,6-bisphosphate D-glyceraldehyde-3-phosphate-lyase (rxn00786), EC 4.1.2.13
   D-fructose-1,6-bisphosphate <-> Glycerone-phosphate + Glyceraldehyde3-phosphate  (cytosol)
   Genes: peg.172

2. beta-D-Glucose 6-phosphate ketol-isomerase (rxn02380), EC 5.3.1.9
   beta-D-Glucose 6-phosphate <-> D-fructose-6-phosphate  (cytosol)
   Genes: peg.283

3. D-Glucose-6-phosphate ketol-isomerase (rxn00558), EC 5.3.1.9
   D-glucose-6-phosphate <-> D-fructose-6-phosphate  (cytosol)
   Genes: peg.283

Genes: peg.172, peg.283